One subsystem of iCN718 strain model 470.2668, a genome-scale metabolic model of Acinetobacter baumannii strain 470.2668: 10 reactions and 8 genes.

1. GTP cyclohydrolase II
   GTP C10H12N5O14P3 + 3 H2O → 2 5 Diamino 6 hydroxy 4 5 phosphoribosylamino pyrimidine C9H14N5O8P + Formate + 2 H+ + Diphosphate  (cytosol)
   Genes: ABAYE0096 or ABAYE0379

2. Diaminohydroxyphosphoribosylaminopyrimidine deaminase
   2 5 Diamino 6 hydroxy 4 5 phosphoribosylamino pyrimidine C9H14N5O8P + H2O + H+ → 5-Amino-6-(5'-phosphoribosylamino)uracil + Ammonium  (cytosol)
   Genes: ABAYE3546

3. 5-amino-6-(5-phosphoribosylamino)uracil reductase, EC 1.1.1.193
   5-Amino-6-(5'-phosphoribosylamino)uracil + H+ + NADPH → 5-Amino-6-(5'-phosphoribitylamino)uracil + NADP+  (cytosol)
   Genes: ABAYE3546

4. Pyrimidine phosphatase, EC 3.1.3.-, 3.1.3.104
   5-Amino-6-(5'-phosphoribitylamino)uracil + H2O → 4-(1-D-Ribitylamino)-5-aminouracil + Phosphate  (cytosol)

5. Riboflavin synthase, EC 2.5.1.78, 2.5.1.9
   4-(1-D-Ribitylamino)-5-aminouracil + 3,4-dihydroxy-2-butanone 4-phosphate → 6,7-Dimethyl-8-(1-D-ribityl)lumazine + 2 H2O + Phosphate  (cytosol)
   Genes: ABAYE0095

6. Riboflavin synthase, EC 2.5.1.9
   2 6,7-Dimethyl-8-(1-D-ribityl)lumazine → 4-(1-D-Ribitylamino)-5-aminouracil + Riboflavin C17H20N4O6  (cytosol)
   Genes: ABAYE3544

7. Riboflavin kinase, EC 2.7.1.26
   ATP C10H12N5O13P3 + Riboflavin C17H20N4O6 → ADP C10H12N5O10P2 + FMN C17H19N4O9P + H+  (cytosol)
   Genes: ABAYE3851

8. FMN adenylyltransferase, EC 2.7.7.2
   ATP C10H12N5O13P3 + FMN C17H19N4O9P + H+ → FAD + Diphosphate  (cytosol)
   Genes: ABAYE3851

9. 3,4-Dihydroxy-2-butanone-4-phosphate synthase, EC 4.1.99.12
   D-Ribulose 5-phosphate → 3,4-dihydroxy-2-butanone 4-phosphate + Formate + H+  (cytosol)
   Genes: ABAYE0096 or ABAYE2987

10. Nicotinate-nucleotide dimethylbenzimidazole phosphoribosyltransferase, EC 2.4.2.21
   5,6-Dimethylbenzimidazole + Nicotinate D-ribonucleotide → N1-(5-Phospho-alpha-D-ribosyl)-5,6-dimethylbenzimidazole + H+ + Nicotinate  (cytosol)
   Genes: ABAYE1993

Genes: ABAYE0096, ABAYE0379, ABAYE3546, ABAYE2987, ABAYE0095, ABAYE3544, ABAYE3851, ABAYE1993

Subsystem: Riboflavin metabolism